A KEGG organism pathway
Organism: Salmonella enterica subsp. enterica serovar Typhimurium 138736 (Prokaryotes > Bacteria > Enterobacteria > Salmonella)
Genes are placed on KEGG's reference pathway by orthology. The organism may not use every step.

Reaction sequence 1
1. L-Glutamine => Carbamoyl phosphate. 2 ATP + L-Glutamine + HCO3- + H2O <=> 2 ADP + Orthophosphate + L-Glutamate + Carbamoyl phosphate (R00575, EC 6.3.5.5). Catalysed by carbamoyl-phosphate synthase large subunit: carB (CY43_00330); carbamoyl-phosphate synthase small subunit: CY43_00325.
2. Carbamoyl phosphate => N-Carbamoyl-L-aspartate. Carbamoyl phosphate + L-Aspartate <=> Orthophosphate + N-Carbamoyl-L-aspartate (R01397, EC 2.1.3.2). Catalysed by aspartate carbamoyltransferase catalytic subunit: CY43_23230; aspartate carbamoyltransferase regulatory subunit: CY43_23225.
3. N-Carbamoyl-L-aspartate <=> (S)-Dihydroorotate. (S)-Dihydroorotate + H2O <=> N-Carbamoyl-L-aspartate (R01993, EC 3.5.2.3). Catalysed by dihydroorotase: CY43_05930, CY43_23155.
4. (S)-Dihydroorotate <=> Orotate. (S)-Dihydroorotate + Quinone <=> Orotate + Hydroquinone (R01868, EC 1.3.5.2). Catalysed by dihydroorotate dehydrogenase: CY43_05415.
5. Orotate + 5-Phospho-alpha-D-ribose 1-diphosphate <=> Orotidine 5'-phosphate. Orotidine 5'-phosphate + Diphosphate <=> Orotate + 5-Phospho-alpha-D-ribose 1-diphosphate (R01870, EC 2.4.2.10). Catalysed by orotate phosphoribosyltransferase: pyrE (CY43_19370).
6. Orotidine 5'-phosphate => UMP. Orotidine 5'-phosphate <=> UMP + CO2 (R00965, EC 4.1.1.23). Catalysed by orotidine-5'-phosphate decarboxylase: CY43_08720.

Reaction sequence 2
1. UDP => dUDP. dUDP + Thioredoxin disulfide + H2O <=> Thioredoxin + UDP (R02018, EC 1.17.4.1). Catalysed by ribonucleoside-diphosphate reductase alpha chain: CY43_12210, CY43_14675; ribonucleoside-diphosphate reductase beta chain: CY43_12215, CY43_14680.
2. dUDP <=> dUTP. ATP + dUDP <=> ADP + dUTP (R02331, EC 2.7.4.6). Catalysed by nucleoside-diphosphate kinase: CY43_13485.
3. dUTP => dUMP. dUTP + H2O <=> dUMP + Diphosphate (R02100, EC 3.6.1.23). Catalysed by dUTP diphosphatase: CY43_19360.
4. dUMP => dTMP. dUMP + 5,10-Methylenetetrahydrofolate <=> Dihydrofolate + dTMP (R02101, EC 2.1.1.45). Catalysed by thymidylate synthase: CY43_15650.
5. dTMP => dTDP. ATP + dTMP <=> ADP + dTDP (R02094, EC 2.7.4.9). Catalysed by dTMP kinase: CY43_06115.
6. dTDP <=> dTTP. ATP + dTDP <=> ADP + dTTP (R02093, EC 2.7.4.6). Catalysed by nucleoside-diphosphate kinase: CY43_13485.

Reaction sequence 3
1. UMP <=> UDP. ATP + UMP <=> ADP + UDP (R00158, EC 2.7.4.22). Catalysed by uridylate kinase: CY43_01095.
2. UDP <=> UTP. ATP + UDP <=> ADP + UTP (R00156, EC 2.7.4.6). Catalysed by nucleoside-diphosphate kinase: CY43_13485.
3. UTP => CTP. ATP + UTP + Ammonia <=> ADP + Orthophosphate + CTP (R00571, EC 6.3.4.2). Catalysed by CTP synthase: pyrG (CY43_15405). Alternatively: ATP + UTP + L-Glutamine + H2O <=> ADP + Orthophosphate + CTP + L-Glutamate (R00573, EC 6.3.4.2). Catalysed by CTP synthase: pyrG.
4. CTP <=> CDP. ATP + CDP <=> ADP + CTP (R00570, EC 2.7.4.6). Catalysed by nucleoside-diphosphate kinase: CY43_13485.

Reaction sequence 4
1. ADP => dADP. dADP + Thioredoxin disulfide + H2O <=> Thioredoxin + ADP (R02017, EC 1.17.4.1). Catalysed by ribonucleoside-diphosphate reductase alpha chain: CY43_12210, CY43_14675; ribonucleoside-diphosphate reductase beta chain: CY43_12215, CY43_14680.
2. dADP => dATP. ATP + dADP <=> ADP + dATP (R01137, EC 2.7.4.6). Catalysed by nucleoside-diphosphate kinase: CY43_13485.
3. New starting compound: GDP => dGDP. dGDP + Thioredoxin disulfide + H2O <=> GDP + Thioredoxin (R02019, EC 1.17.4.1). Catalysed by ribonucleoside-diphosphate reductase alpha chain: CY43_12210, CY43_14675; ribonucleoside-diphosphate reductase beta chain: CY43_12215, CY43_14680.
4. dGDP => dGTP. ATP + dGDP <=> ADP + dGTP (R01857, EC 2.7.4.6). Catalysed by nucleoside-diphosphate kinase: CY43_13485.
5. New starting compound: CDP => dCDP. dCDP + Thioredoxin disulfide + H2O <=> Thioredoxin + CDP (R02024, EC 1.17.4.1). Catalysed by ribonucleoside-diphosphate reductase alpha chain: CY43_12210, CY43_14675; ribonucleoside-diphosphate reductase beta chain: CY43_12215, CY43_14680.
6. dCDP <=> dCTP. ATP + dCDP <=> ADP + dCTP (R02326, EC 2.7.4.6). Catalysed by nucleoside-diphosphate kinase: CY43_13485.
7. New starting compound: UDP => dUDP. Reaction R02018 (CY43_12210, CY43_14675, CY43_12215, CY43_14680), as in step 1 of reaction sequence 2.
8. dUDP <=> dUTP. Reaction R02331 (CY43_13485), as in step 2 of reaction sequence 2.

Further reactions
* Uracil <=> 5,6-Dihydrouracil. 5,6-Dihydrouracil + NAD+ <=> Uracil + NADH + H+ (R00977, EC 1.3.1.1). Catalysed by dihydropyrimidine dehydrogenase (NAD+) subunit PreT: CY43_11755; dihydropyrimidine dehydrogenase (NAD+) subunit PreA: CY43_11760.
* Thymine <=> (R)-5,6-Dihydrothymine. (R)-5,6-Dihydrothymine + NAD+ <=> Thymine + NADH + H+ (R11026, EC 1.3.1.1). Catalysed by dihydropyrimidine dehydrogenase (NAD+) subunit PreT: CY43_11755; dihydropyrimidine dehydrogenase (NAD+) subunit PreA: CY43_11760.
* 3-Oxopropanoate => 3-Hydroxypropanoate. 3-Hydroxypropanoate + NADP+ <=> 3-Oxopropanoate + NADPH + H+ (R09289, EC 1.1.1.-). Catalysed by 3-hydroxy acid dehydrogenase / malonic semialdehyde reductase: CY43_07695.
* Uracil => UMP. UMP + Diphosphate <=> Uracil + 5-Phospho-alpha-D-ribose 1-diphosphate (R00966, EC 2.4.2.9). Catalysed by uracil phosphoribosyltransferase: upp (CY43_13350).
* UMP => Uridine. UMP + H2O <=> Uridine + Orthophosphate (R00963, EC 3.1.3.5, 3.1.3.-). Catalysed by 5'-nucleotidase: CY43_03695; 5'/3'-nucleotidase: surE (CY43_15275); pyrimidine 5'-nucleotidase: CY43_23725.
* Uridine => UMP. ATP + Uridine <=> ADP + UMP (R00964, EC 2.7.1.48). Catalysed by uridine kinase: CY43_11440.
* UMP => Uracil. UMP + H2O <=> Uracil + D-Ribose 5-phosphate (R12955, EC 3.2.2.10). Catalysed by pyrimidine/purine-5'-nucleotide nucleosidase: CY43_15490.
* Uridine => UMP. UTP + Uridine <=> UDP + UMP (R00967). Catalysed by uridine kinase: CY43_11440.
* Uridine => UMP. GTP + Uridine <=> GDP + UMP (R00968, EC 2.7.1.48). Catalysed by uridine kinase: CY43_11440.
* Uridine => UMP. ITP + Uridine <=> IDP + UMP (R00970). Catalysed by uridine kinase: CY43_11440.
* Uridine => Uracil. Uridine + H2O <=> Uracil + D-Ribose (R01080, EC 3.2.2.3, 3.2.2.8). Catalysed by pyrimidine-specific ribonucleoside hydrolase: rihA (CY43_03595); non-specific riboncleoside hydrolase: CY43_00250.
* Uridine <=> Uracil. Uridine + Orthophosphate <=> Uracil + alpha-D-Ribose 1-phosphate (R01876, EC 2.4.2.2, 2.4.2.3). Catalysed by uridine phosphorylase: CY43_20765; purine/pyrimidine-nucleoside phosphorylase: CY43_02280.
* Uridine => UMP. dGTP + Uridine <=> dGDP + UMP (R01880). Catalysed by uridine kinase: CY43_11440.
* Uridine => UMP. dTTP + Uridine <=> dTDP + UMP (R02097). Catalysed by uridine kinase: CY43_11440.
* Uridine => UMP. dCTP + Uridine <=> dCDP + UMP (R02327). Catalysed by uridine kinase: CY43_11440.
* Uridine => UMP. dUTP + Uridine <=> dUDP + UMP (R02332). Catalysed by uridine kinase: CY43_11440.
* dUMP => dUDP. ATP + dUMP <=> ADP + dUDP (R02098, EC 2.7.4.9). Catalysed by dTMP kinase: CY43_06115.
* dUMP => Deoxyuridine. dUMP + H2O <=> Deoxyuridine + Orthophosphate (R02102, EC 3.1.3.5, 3.1.3.89, 3.1.3.-). Catalysed by 5'-nucleotidase: CY43_03695; 5'/3'-nucleotidase: surE; 5'-nucleotidase: CY43_10765; 5'-deoxynucleotidase: CY43_12485; pyrimidine 5'-nucleotidase: CY43_23725.
* Deoxyuridine => dUMP. ATP + Deoxyuridine <=> ADP + dUMP (R02099, EC 2.7.1.21). Catalysed by thymidine kinase: CY43_08940.
* Deoxyuridine <=> Uracil. Deoxyuridine + Orthophosphate <=> Uracil + 2-Deoxy-D-ribose 1-phosphate (R02484, EC 2.4.2.3, 2.4.2.4). Catalysed by uridine phosphorylase: CY43_20765; thymidine phosphorylase: CY43_23770.
* dTMP => Thymidine. dTMP + H2O <=> Thymidine + Orthophosphate (R01569, EC 3.1.3.5, 3.1.3.89, 3.1.3.-). Catalysed by 5'-nucleotidase: CY43_03695; 5'/3'-nucleotidase: surE; 5'-nucleotidase: CY43_10765; 5'-deoxynucleotidase: CY43_12485; pyrimidine 5'-nucleotidase: CY43_23725.
* Thymidine => dTMP. ATP + Thymidine <=> ADP + dTMP (R01567, EC 2.7.1.21). Catalysed by thymidine kinase: CY43_08940.
* dTMP => Thymine. dTMP + H2O <=> Thymine + 2-Deoxy-D-ribose 1-phosphate (R12956, EC 3.2.2.10). Catalysed by pyrimidine/purine-5'-nucleotide nucleosidase: CY43_15490.
* Thymidine <=> Thymine + 2-Deoxy-D-ribose 1-phosphate. Thymidine + Orthophosphate <=> Thymine + 2-Deoxy-D-ribose 1-phosphate (R01570, EC 2.4.2.2, 2.4.2.4). Catalysed by thymidine phosphorylase: CY43_23770; purine/pyrimidine-nucleoside phosphorylase: CY43_02280.
* dTTP => dTMP. dTTP + H2O <=> dTMP + Diphosphate (R11323, EC 3.6.1.9, 3.6.1.-). Catalysed by nucleoside triphosphate diphosphatase: mazG (CY43_15410); nucleoside triphosphate pyrophosphatase: CY43_17555.
* UTP => UMP. UTP + H2O <=> UMP + Diphosphate (R00662, EC 3.6.1.9, 3.6.1.-). Catalysed by nucleoside triphosphate diphosphatase: mazG; nucleoside triphosphate pyrophosphatase: CY43_17555; UTP pyrophosphatase: CY43_16790.
* UTP => dUTP. UTP + Formate <=> dUTP + CO2 + H2O (R11635, EC 1.1.98.6). Catalysed by ribonucleoside-triphosphate reductase (formate): CY43_23190.
* CTP => CMP. CTP + H2O <=> CMP + Diphosphate (R00515, EC 3.6.1.65, 3.6.1.9, 3.6.1.-). Catalysed by nucleoside triphosphate diphosphatase: mazG; nucleoside triphosphate pyrophosphatase: CY43_17555; (d)CTP diphosphatase: CY43_06625.
* CMP => Cytosine. CMP + H2O <=> Cytosine + D-Ribose 5-phosphate (R00510, EC 3.2.2.10). Catalysed by pyrimidine/purine-5'-nucleotide nucleosidase: CY43_15490.
* Cytosine => Uracil. Cytosine + H2O <=> Uracil + Ammonia (R00974, EC 3.5.4.1). Catalysed by cytosine/creatinine deaminase: CY43_17365.
* Cytosine <=> Cytidine. Cytidine + Orthophosphate <=> Cytosine + alpha-D-Ribose 1-phosphate (R02296, EC 2.4.2.2). Catalysed by purine/pyrimidine-nucleoside phosphorylase: CY43_02280.
* Cytidine => CMP. ATP + Cytidine <=> ADP + CMP (R00513, EC 2.7.1.48). Catalysed by uridine kinase: CY43_11440.
* CMP => Cytidine. CMP + H2O <=> Cytidine + Orthophosphate (R00511, EC 3.1.3.5, 3.1.3.-). Catalysed by 5'-nucleotidase: CY43_03695; 5'/3'-nucleotidase: surE; pyrimidine 5'-nucleotidase: CY43_23725.
* Cytidine => CMP. UTP + Cytidine <=> UDP + CMP (R00516). Catalysed by uridine kinase: CY43_11440.
* CMP <=> CDP. ATP + CMP <=> ADP + CDP (R00512, EC 2.7.4.25). Catalysed by CMP/dCMP kinase: cmk (CY43_05010).
* dCTP => dCMP. dCTP + H2O <=> dCMP + Diphosphate (R01668, EC 3.6.1.65). Catalysed by (d)CTP diphosphatase: CY43_06625.
* dCMP => Deoxycytidine. dCMP + H2O <=> Deoxycytidine + Orthophosphate (R01664, EC 3.1.3.5, 3.1.3.89, 3.1.3.-). Catalysed by 5'-nucleotidase: CY43_03695; 5'/3'-nucleotidase: surE; 5'-nucleotidase: CY43_10765; 5'-deoxynucleotidase: CY43_12485; pyrimidine 5'-nucleotidase: CY43_23725.
* dCMP <=> dCDP. ATP + dCMP <=> ADP + dCDP (R01665, EC 2.7.4.25). Catalysed by CMP/dCMP kinase: cmk.
* 2'-Deoxy-5-hydroxymethylcytidine-5'-diphosphate => 2'-Deoxy-5-hydroxymethylcytidine-5'-triphosphate. 2'-Deoxy-5-hydroxymethylcytidine-5'-diphosphate + ATP <=> 2'-Deoxy-5-hydroxymethylcytidine-5'-triphosphate + ADP (R00139, EC 2.7.4.6). Catalysed by nucleoside-diphosphate kinase: CY43_13485.
* Deoxycytidine => Deoxyuridine. Deoxycytidine + H2O <=> Deoxyuridine + Ammonia (R02485, EC 3.5.4.5). Catalysed by cytidine deaminase: CY43_11740.
* dCTP => dUTP. dCTP + H2O <=> dUTP + Ammonia (R02325, EC 3.5.4.13). Catalysed by dCTP deaminase: CY43_11435.
* Cytidine => CMP. GTP + Cytidine <=> GDP + CMP (R00517, EC 2.7.1.48). Catalysed by uridine kinase: CY43_11440.
* Cytidine => CMP. dATP + Cytidine <=> dADP + CMP (R01548). Catalysed by uridine kinase: CY43_11440.
* Cytidine => Uridine. Cytidine + H2O <=> Uridine + Ammonia (R01878, EC 3.5.4.5). Catalysed by cytidine deaminase: CY43_11740.
* Cytidine => CMP. dGTP + Cytidine <=> dGDP + CMP (R02091). Catalysed by uridine kinase: CY43_11440.
* Cytidine => Cytosine. Cytidine + H2O <=> Cytosine + D-Ribose (R02137, EC 3.2.2.8). Catalysed by pyrimidine-specific ribonucleoside hydrolase: rihA; non-specific riboncleoside hydrolase: CY43_00250.
* Cytidine => CMP. dCTP + Cytidine <=> dCDP + CMP (R02371). Catalysed by uridine kinase: CY43_11440.
* Cytidine => CMP. dUTP + Cytidine <=> dUDP + CMP (R02372). Catalysed by uridine kinase: CY43_11440.
* CTP => dCTP. CTP + Formate <=> dCTP + CO2 + H2O (R11636, EC 1.1.98.6). Catalysed by ribonucleoside-triphosphate reductase (formate): CY43_23190.
* 5-Methylcytosine => Thymine. 5-Methylcytosine + H2O <=> Thymine + Ammonia (R01411, EC 3.5.4.1). Catalysed by cytosine/creatinine deaminase: CY43_17365.
* 2',3'-Cyclic UMP => 3'-UMP. 2',3'-Cyclic UMP + H2O <=> 3'-UMP (R03538, EC 3.1.4.16). Catalysed by 2',3'-cyclic-nucleotide 2'-phosphodiesterase / 3'-nucleotidase: cpdB (CY43_22945).
* 3'-UMP => Uridine. 3'-UMP + H2O <=> Uridine + Orthophosphate (R01877, EC 3.1.3.6). Catalysed by 2',3'-cyclic-nucleotide 2'-phosphodiesterase / 3'-nucleotidase: cpdB; 5'/3'-nucleotidase: surE.
* 2',3'-Cyclic CMP => 3'-CMP. 2',3'-Cyclic CMP + H2O <=> 3'-CMP (R03929, EC 3.1.4.16). Catalysed by 2',3'-cyclic-nucleotide 2'-phosphodiesterase / 3'-nucleotidase: cpdB.
* 3'-CMP => Cytidine. 3'-CMP + H2O <=> Cytidine + Orthophosphate (R02370, EC 3.1.3.6). Catalysed by 2',3'-cyclic-nucleotide 2'-phosphodiesterase / 3'-nucleotidase: cpdB; 5'/3'-nucleotidase: surE.

This pathway is Pyrimidine metabolism - Salmonella enterica subsp. enterica serovar Typhimurium 138736.
KEGG pathway seni00240
Class: Metabolism > Nucleotide metabolism

Modules complete in this genome
* De novo pyrimidine biosynthesis, glutamine (+ PRPP) => UMP (M00051)
* Pyrimidine ribonucleotide biosynthesis, UMP => UDP/UTP,CDP/CTP (M00052)
* Deoxyribonucleotide biosynthesis, ADP/GDP/CDP/UDP => dATP/dGTP/dCTP/dUTP (M00053)
* Pyrimidine deoxyribonucleotide biosynthesis, UDP => dTTP (M00938)
